all_models_refined (auz107/DS_Lab): genome-scale metabolic model of Mus musculus
File all_models_refined.mat in the GitHub repository auz107/DS_Lab.

The model has 3727 reactions, 2775 metabolites and 1375 genes. Metabolites by compartment: cytosol 995, extracellular space 417, mitochondrion 395, Golgi apparatus 281, endoplasmic reticulum 232, lysosome 217, peroxisome 143, nucleus 95.

Subsystems (reactions, genes):
- Transport, Extracellular: 516, 167
- Exchange and demand reactions: 455, 0
- Transport, Mitochondrial: 190, 30
- Nucleotides: 164, 102
- Carnitine shuttle: 111, 6
- N-Glycan Biosynthesis: 108, 36
- Transport, Endoplasmic Reticular: 102, 5
- Transport, Peroxisomal: 80, 1
- Sphingolipid Metabolism: 79, 39
- Transport, Golgi Apparatus: 78, 12
- Keratan sulfate degradation: 75, 11
- Transport, Lysosomal: 72, 25
- Inositol Phosphate Metabolism: 64, 59
- Transport, Nuclear: 62, 0
- Keratan sulfate biosynthesis: 59, 21
- R Group Synthesis: 50, 0
- Folate Metabolism: 50, 13
- Glycerophospholipid Metabolism: 47, 47
- Tyrosine metabolism: 45, 32
- Chondroitin / heparan sulfate biosynthesis: 45, 43
- Chondroitin sulfate degradation: 44, 10
- Cholesterol Metabolism: 43, 27
- Tryptophan metabolism: 42, 43
- Steroid Metabolism: 42, 27
- Fatty Acid Metabolism: 42, 18
- Bile Acid Biosynthesis: 41, 16
- Fatty acid activation: 37, 9
- Glycosylphosphatidylinositol (GPI)-anchor biosynthesis: 36, 23
- Arginine and Proline Metabolism: 33, 33
- Vitamin A Metabolism: 32, 12
- Blood Group Biosynthesis: 31, 8
- Glycine, Serine, and Threonine Metabolism: 30, 25
- Valine, Leucine, and Isoleucine Metabolism: 30, 28
- Glycolysis/Gluconeogenesis: 29, 65
- Fatty acid oxidation: 29, 5
- Pyruvate Metabolism: 27, 32
- Heparan sulfate degradation: 27, 6
- Urea cycle/amino group metabolism: 25, 20
- Eicosanoid Metabolism: 25, 24
- Fatty acid elongation: 25, 5
- Aminosugar Metabolism: 24, 22
- NAD Metabolism: 23, 15
- Lysine Metabolism: 22, 31
- Starch and Sucrose Metabolism: 21, 25
- Cysteine Metabolism: 19, 9
- Fatty acid oxidation, peroxisome: 19, 6
- Pyrimidine Catabolism: 18, 13
- Pentose Phosphate Pathway: 18, 15
- Citric Acid Cycle: 17, 26
- N-Glycan Degradation: 16, 15
- Fructose and Mannose Metabolism: 16, 29
- Vitamin D: 14, 3
- Ubiquinone Biosynthesis: 14, 4
- Glyoxylate and Dicarboxylate Metabolism: 14, 29
- O-Glycan Biosynthesis: 13, 7
- Triacylglycerol Synthesis: 13, 24
- Ascorbate and Aldarate Metabolism: 13, 13
- Pentose and Glucuronate Interconversions: 12, 5
- Selenoamino acid metabolism: 12, 17
- Alanine and Aspartate Metabolism: 12, 13
- Biotin Metabolism: 12, 2
- Miscellaneous: 12, 18
- CYP Metabolism: 12, 10
- Galactose metabolism: 12, 20
- beta-Alanine metabolism: 11, 20
- Glutathione Metabolism: 11, 16
- Histidine Metabolism: 11, 22
- Reactions with no subsystem: 10, 0
- Propanoate Metabolism: 10, 11
- Heme Biosynthesis: 10, 8
- Glutamate metabolism: 10, 13
- Purine Catabolism: 10, 4
- IMP Biosynthesis: 10, 6
- Nucleic acid degradation: 9, 1
- Phenylalanine metabolism: 9, 13
- Tetrahydrobiopterin: 9, 5
- Vitamin B6 Metabolism: 9, 4
- Pyrimidine Biosynthesis: 8, 6
- C5-Branched dibasic acid metabolism: 8, 3
- Taurine and hypotaurine metabolism: 7, 5
- Limonene and pinene degradation: 6, 13
- ROS Detoxification: 6, 4
- CoA Biosynthesis: 6, 7
- Thiamine Metabolism: 6, 2
- Methionine Metabolism: 5, 11
- Oxidative Phosphorylation: 5, 72
- Alkaloid biosynthesis II: 5, 5
- Nucleotide Sugar Metabolism: 5, 2
- Hyaluronan Metabolism: 5, 6
- CoA Catabolism: 4, 4
- Butanoate Metabolism: 3, 9
- Riboflavin Metabolism: 3, 3
- Salvage Pathway: 3, 2
- D-alanine metabolism: 3, 3
- Heme Degradation: 2, 4
- Vitamin B12 Metabolism: 2, 1
- D-arg and D-orn metabolism: 2, 1
- Others: 2, 0
- Tyr, Phe, Trp Biosynthesis: 1, 1
- Stilbene, coumarine and lignin biosynthesis: 1, 1

Biomass reaction biomass_mm_1_no_glygln: 0.6 L-Alanine + 0.033 AMP C10H12N5O7P + 0.377 L-Arginine + 0.2881 L-Asparagine + 0.359 L-Aspartate + 43.153 ATP C10H12N5O13P3 + 0.018 Chsterol c + 0.003 Cardiolipin (homo sapiens) + 0.0551 CMP C9H12N3O8P + 0.145 L-Cysteine + 0.0148 DAMP C10H12N5O6P + 0.0099 DCMP C9H12N3O7P + 0.0099 DGMP C10H12N5O7P + 0.0148 DTMP C10H13N2O8P + 0.322 L-Glutamine + 0.386 L-Glutamate + 0.538 Glycine + 0.0624 GMP C10H12N5O8P + 43.153 H2O + 0.143 L-Histidine + 0.324 L-Isoleucine + 0.564 L-Leucine + 0.57 L-Lysine + 0.138 L-Methionine + 0.01 Phosphatidylinositol (homo sapiens) + 0.069 Phosphatidylcholine (homo sapiens) + 0.026 Phosphatidylethanolamine (homo sapiens) + 0.001 Phosphatidylglycerol (homo sapiens) + 0.219 L-Phenylalanine + 0.313 L-Proline + 0.003 Phosphatidylserine (homo sapiens) + 0.43 L-Serine + 0.008 Sphingomyelin (homo sapiens) + 0.386 L-Threonine + 0.044 L-Tryptophan + 0.182 L-Tyrosine + 0.033 UMP C9H11N2O9P + 0.416 L-Valine => 43.153 ADP C10H12N5O10P2 + 43.153 H+ + 43.153 Phosphate